Inositol phosphate metabolism in an organism or community that the file does not name
Subsystem of Leptothrix_0 (cgj-tang/MAMBO_MCMC_run), a genome-scale metabolic model of an organism or community that the file does not name. It holds 5 reactions and 5 genes.
The model file names no subsystems; reactions are grouped by the subsystem or pathway that their identifiers have in BiGG, VMH, KEGG or MetaCyc, so a group may be only a fragment of its pathway.

1. myo-Inositol 4-phosphate phosphahydrolase, EC 3.1.3.25
   H2O + Inositol 4-phosphate -> Phosphate + H+ + L-Inositol  (cytosol_0)
   Genes: (kb|g.1257.peg.868) or (kb|g.1257.peg.3417)

2. 2,4,6/3,5-Pentahydroxycyclohexanone hydro-lyase, EC 4.2.1.44
   2-Inosose -> H2O + DKDI  (cytosol_0)
   Genes: kb|g.1257.peg.2060

3. rxn12147, EC 3.7.1.-, 3.7.1.22
   H2O + DKDI -> H+ + 5-Deoxy glucuronic acid  (cytosol_0)
   Genes: kb|g.1257.peg.2885

4. rxn12146, EC 5.3.1.-
   5-Deoxy glucuronic acid <-> DKH  (cytosol_0)
   Genes: kb|g.1257.peg.2139

5. myo-Inositol 1-phosphate phosphahydrolase, EC 3.1.3.25
   H2O + Inositol 1-phosphate -> Phosphate + H+ + L-Inositol  (cytosol_0)
   Genes: (kb|g.1257.peg.868) or (kb|g.1257.peg.3417)